Glycerol and Glycerol-3-phosphate Uptake and Utilization in Cytophaga hutchinsonii ATCC 33406
Subsystem of Cytophaga hutchinsonii ATCC 33406 SEED model (ModelSEED/ProjectNotebooks), a genome-scale metabolic model of Cytophaga hutchinsonii ATCC 33406. It holds 5 reactions and 4 genes.

1. sn-Glycero-3-phosphoethanolamine glycerophosphohydrolase, EC 3.1.4.2
   H2O + Glycerophosphoethanolamine <=> Glycerol-3-phosphate + Aminoethanol  (cytosol)
   Genes: (peg.2641) or (peg.961)

2. sn-Glycerol-3-phosphate:(acceptor) 2-oxidoreductase, EC 1.1.99.5
   FAD + Glycerol-3-phosphate <=> Glycerone-phosphate + FADH2  (cytosol)
   Genes: peg.960

3. sn-Glycerol-3-phosphate:NADP+ 2-oxidoreductase, EC 1.1.1.94
   NADP + Glycerol-3-phosphate <=> NADPH + H+ + Glycerone-phosphate  (cytosol)
   Genes: peg.1246

4. sn-Glycerol-3-phosphate:NAD+ 2-oxidoreductase, EC 1.1.1.8
   NAD + Glycerol-3-phosphate <=> NADH + H+ + Glycerone-phosphate  (cytosol)
   Genes: peg.1246

5. sn-Glycero-3-phosphocholine glycerophosphohydrolase, EC 3.1.4.2
   H2O + Glycerophosphocholine <=> Glycerol-3-phosphate + Choline  (cytosol)
   Genes: (peg.2641) or (peg.961)

Genes: peg.960, peg.2641, peg.961, peg.1246